Amino sugar and nucleotide sugar metabolism in an organism or community that the file does not name
Subsystem of iCBI665 (debolina27/UCYN-A-symbiosis-metabolic-modeling), a genome-scale metabolic model of an organism or community that the file does not name. It holds 18 reactions and 13 genes.
The model file names no subsystems; reactions are grouped by the subsystem or pathway that their identifiers have in BiGG, VMH, KEGG or MetaCyc, so a group may be only a fragment of its pathway.

- CDP-glucose → CDP-4-dehydro-6-deoxy-D-glucose + H2O in the cytosol. CDP-glucose 4,6-dehydratase (EC 4.2.1.45), encoded by UCYN_08070.
- CDP-4-dehydro-6-deoxy-D-glucose + H+ + NADH → NAD + H2O + CDP-4-dehydro-3,6-dideoxy-D-glucose in the cytosol. CDP-4-dehydro-3,6-dideoxy-D-glucose:NAD+ 3-oxydoreductase (EC 1.17.1.1), encoded by UCYN_00940.
- CDP-4-dehydro-3,6-dideoxy-D-glucose + NADPH + H+ → CDPparatose + NADP in the cytosol. CDP-alpha-D-paratose:NADP+ 4-oxidoreductase (EC 1.-.-.-, 1.1.1.342), encoded by UCYN_02170.
- CDPparatose ⇌ CDPtyvelose in the cytosol. CDP-3,6-dideoxy-D-glucose 2-epimerase (EC 5.1.3.10), encoded by UCYN_09470.
- Chitobiose + H2O → 2 N-Acetyl-D-glucosamine in the cytosol. Hexosaminidase (EC 3.2.1.52), encoded by UCYN_02070.
- D-Glucosamine1-phosphate + Acetyl-CoA → H+ + CoA + N-Acetyl-D-glucosamine1-phosphate in the cytosol. Acetyl-CoA:D-glucosamine-1-phosphate N-acetyltransferase (EC 2.3.1.157), encoded by UCYN_00650.
- H+ + N-Acetyl-D-glucosamine1-phosphate + UTP → PPi + UDP-N-acetylglucosamine in the cytosol. UTP:N-acetyl-alpha-D-glucosamine-1-phosphate uridylyltransferase (EC 2.7.7.23), encoded by UCYN_00650.
- UDP-N-acetylglucosamine + Phosphoenolpyruvate → UDP-N-acetylglucosamine enolpyruvate + Phosphate in the cytosol. Phosphoenolpyruvate:UDP-N-acetyl-D-glucosamine (EC 2.5.1.7), encoded by UCYN_11700.
- UDP-N-acetylglucosamine enolpyruvate + H+ + NADH → UDP-MurNAc + NAD in the cytosol. UDP-N-acetylmuramate:NADP+ oxidoreductase (EC 1.1.1.158, 1.3.1.98), encoded by UCYN_08130.
- UDP-N-acetylglucosamine enolpyruvate + H+ + NADPH → UDP-MurNAc + NADP in the cytosol. UDP-N-acetylmuramate:NADP+ oxidoreductase (EC 1.1.1.158, 1.3.1.98), encoded by UCYN_08130.
- UDP-N-acetylglucosamine + H2O ⇌ H+ + UDP + N-Acetyl-D-mannosamine in the cytosol. UDP-N-acetyl-D-glucosamine 2-epimerase (EC 3.2.1.183, 5.1.3.14), encoded by UCYN_08850.
- N-Acetyl-D-mannosamine + ATP → N-Acetylmannosamine 6-phosphate + ADP in the cytosol. ATP:N-acyl-D-mannosamine 6-phosphotransferase (EC 2.7.1.60), encoded by UCYN_02060.
- UDP-N-acetylglucosamine ⇌ UDP-N-acetyl-D-mannosamine in the cytosol. UDP-N-acetyl-D-glucosamine 2-epimerase (EC 5.1.3.14), encoded by UCYN_08850.
- H2O + UDP-N-acetyl-D-mannosamine → N-Acetyl-D-mannosamine + UDP in the cytosol. N-acetyl-D-mannosamine N-acetylmannosaminohydrolase (EC 3.2.1.-, 5.1.3.14), encoded by UCYN_08850.
- D-Glucosamine1-phosphate ⇌ D-Glucosamine phosphate in the cytosol. D-Glucosamine 1-phosphate 1,6-phosphomutase (EC 5.4.2.10), encoded by UCYN_10200.
- H2O + D-Glucosamine phosphate → D-fructose-6-phosphate + NH3 in the cytosol. D-Glucosamine-6-phosphate ketol-isomerase(deaminating) (EC 3.5.99.6), encoded by UCYN_03750.
- H2O + N-Acetyl-D-glucosamine 6-phosphate → Acetate + D-Glucosamine phosphate in the cytosol. N-Acetyl-D-glucosamine-6-phosphate amidohydrolase (EC 3.5.1.25), encoded by UCYN_05830.
- Sulfite + H+ + UDP-glucose ⇌ UDP-6-sulfoquinovose + H2O in the cytosol. UDP-6-sulfo-6-deoxyglucose sulfohydrolase (EC 3.13.1.1), encoded by UCYN_02170.

Genes: UCYN_02060, UCYN_08070, UCYN_02170, UCYN_09470, UCYN_02070, UCYN_03750, UCYN_08850, UCYN_00940, UCYN_00650, UCYN_11700, UCYN_08130, UCYN_10200, UCYN_05830